One subsystem of AGORA2 Streptococcus pneumoniae 459 5, a genome-scale metabolic model of Streptococcus pneumoniae 459 5, version 2.01: 7 reactions and 6 genes.

1. 5aizc decarboxylase, EC 4.1.1.21
   5-amino-1-(5-phospho-D-ribosyl)imidazole-4-carboxylate + H+ -> 5-amino-1-(5-phospho-D-ribosyl)imidazole + CO2  (cytosol)
   Genes: (CGSSP4595_RS03455 and CGSSP4595_RS03460) or CGSSP4595_RS03460 or CGSSP4595_RS03455

2. Purine-Nucleoside Phosphorylase (Deoxyadenosine), EC 2.4.2.1
   2-deoxyadenosine + phosphate <-> 2-Deoxy-D-ribose 1-phosphate + Adenine  (cytosol)
   Genes: CGSSP4595_RS06810 or CGSSP4595_RS06790

3. Purine-Nucleoside Phosphorylase (Deoxyguanosine), EC 2.4.2.1, 2.4.2.4
   Deoxyguanosine + phosphate <-> 2-Deoxy-D-ribose 1-phosphate + Guanine  (cytosol)
   Genes: CGSSP4595_RS06790 or CGSSP4595_RS06810

4. Purine-Nucleoside Phosphorylase (Deoxyinosine), EC 2.4.2.1, 2.4.2.4
   Deoxyinosine + phosphate <-> 2-Deoxy-D-ribose 1-phosphate + Hypoxanthine  (cytosol)
   Genes: CGSSP4595_RS06810 or CGSSP4595_RS06790

5. Purine-Nucleoside Phosphorylase (Inosine), EC 2.4.2.1, 2.4.2.15
   Inosine + phosphate <-> Hypoxanthine + alpha-D-Ribose 1-phosphate  (cytosol)
   Genes: CGSSP4595_RS06810 or CGSSP4595_RS06790

6. Purine-Nucleoside Phosphorylase (Guanosine), EC 2.4.2.1, 2.4.2.15
   Guanosine + phosphate <-> Guanine + alpha-D-Ribose 1-phosphate  (cytosol)
   Genes: CGSSP4595_RS06790 or CGSSP4595_RS06810

7. xanthine phosphoribosyltransferase, EC 2.4.2.22, 2.4.2.8
   5-Phospho-alpha-D-ribose 1-diphosphate + Xanthine -> Diphosphate + Xanthosine 5-phosphate  (cytosol)
   Genes: CGSSP4595_RS14150 or CGSSP4595_RS12060

Genes: CGSSP4595_RS03455, CGSSP4595_RS03460, CGSSP4595_RS06810, CGSSP4595_RS06790, CGSSP4595_RS14150, CGSSP4595_RS12060

Subsystem: Purine catabolism